Pyrimidine synthesis in Escherichia coli O45 H2 str 03 EN 705
Subsystem of AGORA2 Escherichia coli O45 H2 str 03 EN 705, a genome-scale metabolic model of Escherichia coli O45 H2 str 03 EN 705, version 2.01. It holds 23 reactions and 17 genes.

1. Carbamoyl-Phosphate Synthase (Glutamine-Hydrolysing) (CBPS), EC 6.3.5.5
   2 ATP + L-glutamine + Water + Bicarbonate → 2 ADP + Carbamoyl phosphate + L-glutamate + 2 proton + hydrogenphosphate  (cytosol)
   Genes: 1078033.4.210_1.peg or 1078033.4.211_4.peg
   Rhea 18636; KEGG R00575; MetaNetX MNXR96485

2. aspartate carbamoyltransferase (ASPCT), EC 2.1.3.2
   L-aspartate + Carbamoyl phosphate → N-Carbamoyl-L-aspartate + proton + hydrogenphosphate  (cytosol)
   Genes: 1078033.4.3880_5.peg
   Rhea 20016; KEGG R01397; MetaNetX MNXR96080

3. Dihydroorotase (DHORTS), EC 3.5.2.3
   (S)-dihydroorotate + Water ⇌ N-Carbamoyl-L-aspartate + proton  (cytosol)
   Genes: 1078033.4.2442_6.peg
   Rhea 24299; KEGG R01993; MetaNetX MNXR97428

4. CTP Synthase (Glutamine) (CTPS2), EC 6.3.4.2
   ATP + L-glutamine + Water + UTP → ADP + CTP + L-glutamate + 2 proton + hydrogenphosphate  (cytosol)
   Genes: 1078033.4.2657_19.peg
   Rhea 26429; KEGG R00573; MetaNetX MNXR96945

5. dihydoorotic acid dehydrogenase (quinone8) (DHORD2), EC 1.3.5.2
   (S)-dihydroorotate + Ubiquinone-8 → Orotate + Ubiquinol-8  (cytosol)
   Genes: 1078033.4.262_12.peg
   MetaNetX MNXR68704

6. Orotidine-5-phosphate pyrophosphate phosphoribosyltransferase (OROTPT), EC 2.4.2.10
   Orotate + 5-Phospho-alpha-D-ribose 1-diphosphate → Orotidine 5-phosphate + Diphosphate  (cytosol)
   Genes: 1078033.4.1086_13.peg
   MetaNetX MNXR69599

7. Orotidine-5-Phosphate Decarboxylase (OMPDC), EC 4.1.1.23
   proton + Orotidine 5-phosphate → Carbon dioxide + UMP  (cytosol)
   Genes: 1078033.4.4983_14.peg
   Rhea 11599; KEGG R00965; MetaNetX MNXR102190

8. dihydroorotic acid (menaquinone-8) (DHORD5), EC 1.3.5.2
   (S)-dihydroorotate + Menaquinone 8 → Menaquinol 8 + Orotate  (cytosol)
   Genes: 1078033.4.262_12.peg
   MetaNetX MNXR26702

9. Uridine Kinase (ATP:Uridine) (URIK1), EC 2.7.1.213, 2.7.1.48
   ATP + Uridine → ADP + proton + UMP  (cytosol)
   Genes: KEU_RS0125500
   KEGG R00964; MetaNetX MNXR105162

10. cytidine kinase (dCTP:Cytidine) (URIK10), EC 2.7.1.48
   Cytidine + dCTP → CMP + dCDP + proton  (cytosol)
   Genes: KEU_RS0125500
   MetaNetX MNXR73903

11. cytidine kinase (dUTP:Cytidine) (URIK11), EC 2.7.1.48
   Cytidine + dUTP → CMP + dUDP + proton  (cytosol)
   Genes: KEU_RS0125500
   MetaNetX MNXR73904

12. cytidine kinase (dATP:Cytidine) (URIK12), EC 2.7.1.48
   Cytidine + dATP → CMP + dADP + proton  (cytosol)
   Genes: KEU_RS0125500
   MetaNetX MNXR59265

13. cytidine kinase (dGTP:Cytidine) (URIK13), EC 2.7.1.48
   Cytidine + dGTP → CMP + dGDP + proton  (cytosol)
   Genes: KEU_RS0125500
   MetaNetX MNXR73843

14. cytidine kinase (dTTP:Cytidine) (URIK14), EC 2.7.1.48
   Cytidine + dTTP → CMP + dTDP + proton  (cytosol)
   Genes: KEU_RS0125500
   MetaNetX MNXR73844

15. uridine kinase (GTP:Uridine) (URIK2), EC 2.7.1.48
   GTP + Uridine → GDP + proton + UMP  (cytosol)
   Genes: KEU_RS0125500
   KEGG R00968; MetaNetX MNXR105163

16. uridine kinase (ITP:Uridine) (URIK3), EC 2.7.1.48
   ITP(3-) + Uridine → proton + IDP(3-) + UMP  (cytosol)
   Genes: KEU_RS0125500
   KEGG R00970; MetaNetX MNXR105164

17. uridine kinase (UTP:Uridine) (URIK4), EC 2.7.1.48
   Uridine + UTP → proton + UDP + UMP  (cytosol)
   Genes: KEU_RS0125500
   MetaNetX MNXR73712

18. uridine kinase (dCTP:Uridine) (URIK5), EC 2.7.1.48
   dCTP + Uridine → dCDP + proton + UMP  (cytosol)
   Genes: KEU_RS0125500
   MetaNetX MNXR73895

19. uridine kinase (dUTP:Uridine) (URIK6), EC 2.7.1.48
   dUTP + Uridine → dUDP + proton + UMP  (cytosol)
   Genes: KEU_RS0125500
   MetaNetX MNXR73896

20. uridine kinase (dATP:Uridine) (URIK7), EC 2.7.1.48
   dATP + Uridine → dADP + proton + UMP  (cytosol)
   Genes: KEU_RS0125500
   MetaNetX MNXR59266

21. uridine kinase (dGTP:Uridine) (URIK8), EC 2.7.1.48
   dGTP + Uridine → dGDP + proton + UMP  (cytosol)
   Genes: KEU_RS0125500
   MetaNetX MNXR73814

22. uridine kinase (dTTP:Uridine) (URIK9), EC 2.7.1.48
   dTTP + Uridine → dTDP + proton + UMP  (cytosol)
   Genes: KEU_RS0125500
   MetaNetX MNXR73845

23. yUMP synthetase (YUMPS), EC 4.2.1.70
   alpha-D-Ribose 5-phosphate + uracil ⇌ Water + Pseudouridine 5-phosphate  (cytosol)
   Genes: (KEU_RS0108680 and KEU_RS0117190) or (KEU_RS0125960 and KEU_RS0113725 and KEU_RS0100880 and KEU_RS0116585 and KEU_RS0118990 and KEU_RS0112145)
   MetaNetX MNXR70083